One subsystem of Path2Models BMID000000141521, a genome-scale metabolic model of Bacillus subtilis subsp. spizizenii (strain TU-B-10): 24 reactions and 25 genes.
The model assigns no subsystems; reactions are grouped by the KEGG pathway of their KEGG reaction, so a group may be only a fragment of its pathway. Arrows are two-way because the pipeline did not curate directions.

1. 10-Formyltetrahydrofolate:L-methionyl-tRNA N-formyltransferase, EC 2.1.2.9
   (6S)-5,6,7,8-tetrahydrofolate + N-formylmethionyl-tRNA(fMet) ⇌ 10-formyltetrahydrofolate(2-) + Met-tRNA(Met)  (intracellular)
   Genes: fmt

2. L-Methionine:tRNAMet ligase (AMP-forming), EC 6.1.1.10
   H(+) + diphosphate(3-) + AMP + Met-tRNA(Met) ⇌ ATP + L-methionine zwitterion + tRNA(Met)  (intracellular)
   Genes: metG

3. L-Cysteine:tRNA(Cys) ligase (AMP-forming), EC 6.1.1.16
   H(+) + ATP + L-cysteine zwitterion + tRNA(Cys) ⇌ diphosphate(3-) + AMP + L-cysteinyl-tRNA(Cys)  (intracellular)
   Genes: cysS

4. L-Isoleucine:tRNA(Ile) ligase (AMP-forming), EC 6.1.1.5
   H(+) + diphosphate(3-) + AMP + L-isoleucyl-tRNA(Ile) ⇌ L-isoleucine zwitterion + ATP + tRNA(Ile)  (intracellular)
   Genes: ileS

5. L-Asparagine:tRNA(Asn) ligase (AMP-forming), EC 6.1.1.22
   H(+) + diphosphate(3-) + AMP + Asn-tRNA(Asn) ⇌ L-asparagine zwitterion + ATP + tRNA(Asn)  (intracellular)
   Genes: asnS

6. L-Histidine:tRNA(His) ligase (AMP-forming), EC 6.1.1.21
   H(+) + diphosphate(3-) + AMP + L-histidyl-tRNA(His) ⇌ L-histidine zwitterion + ATP + tRNA(His)  (intracellular)
   Genes: hisS

7. L-Phenylalanine:tRNA(Ala) ligase (AMP-forming), EC 6.1.1.20
   H(+) + diphosphate(3-) + AMP + L-phenylalanyl-tRNA(Phe) ⇌ ATP + tRNA(Phe) + L-phenylalanine  (intracellular)
   Genes: pheT or pheS

8. L-Arginine:tRNA(Arg) ligase (AMP-forming), EC 6.1.1.19
   2 H(+) + diphosphate(3-) + AMP + Arg-tRNA(Arg) ⇌ ATP + L-argininium(1+) + tRNA(Arg)  (intracellular)
   Genes: argS

9. glycine:tRNA(Gly) ligase (AMP-forming), EC 6.1.1.14
   H(+) + diphosphate(3-) + AMP + glycyl-tRNA(Gly) ⇌ glycine + ATP + tRNA(Gly)  (intracellular)
   Genes: glyS or glyQ

10. L-Aspartate:tRNA(Asp) ligase (AMP-forming), EC 6.1.1.12, 6.1.1.23
   ATP + L-aspartate(1-) + tRNA(Asp) ⇌ diphosphate(3-) + AMP + L-aspartyl-tRNA(Asn)  (intracellular)
   Genes: aspS

11. Asp-tRNA(Asn):L-glutamine amido-ligase (ADP-forming), EC 6.3.5.6
   H2O + ATP + L-glutamine zwitterion + L-aspartyl-tRNA(Asn) ⇌ 2 H(+) + ADP + L-glutamate + Asn-tRNA(Asn) + phosphate  (intracellular)
   Genes: gatC or gatA or gatB

12. Glu-tRNA(Gln):L-glutamine amido-ligase(ADP-forming), EC 6.3.5.7
   H2O + ATP + L-glutamine zwitterion + L-glutamyl-tRNA(Glu) ⇌ 2 H(+) + ADP + L-glutamate + Gln-tRNA(Gln) + phosphate  (intracellular)
   Genes: gatC or gatA or gatB

13. L-Glutamate:tRNA(Gln) ligase (AMP-forming), EC 6.1.1.24
   H(+) + ATP + tRNA(Gln) + L-glutamate ⇌ diphosphate(3-) + AMP + L-glutamyl-tRNA(Glu)  (intracellular)
   Genes: gltX

14. L-glutamate:tRNA(Glu) ligase (AMP-forming), EC 6.1.1.17, 6.1.1.24
   ATP + L-glutamate + tRNA(Glu) ⇌ diphosphate(3-) + AMP + L-glutamyl-tRNA(Glu)  (intracellular)
   Genes: gltX

15. L-Serine:tRNA(Ser) ligase (AMP-forming), EC 6.1.1.11
   H(+) + diphosphate(3-) + AMP + L-seryl-tRNA(Ser) ⇌ ATP + L-serine + tRNA(Ser)  (intracellular)
   Genes: serS

16. L-serine:tRNASec ligase (AMP-forming), EC 6.1.1.11
   H(+) + ATP + L-serine + tRNA(Sec) ⇌ diphosphate(3-) + AMP + L-seryl-tRNA(Sec)  (intracellular)
   Genes: serS

17. L-Valine:tRNAVal ligase (AMP-forming), EC 6.1.1.9
   H(+) + diphosphate(3-) + AMP + L-valyl-tRNA(Val) ⇌ L-valine zwitterion + ATP + tRNA(Val)  (intracellular)
   Genes: valS

18. L-Alanine:tRNA(Ala) ligase (AMP-forming), EC 6.1.1.7
   H(+) + diphosphate(3-) + AMP + Ala-tRNA(Ala) ⇌ ATP + L-alanine zwitterion + tRNA(Ala)  (intracellular)
   Genes: alaS

19. L-Lysine:tRNALys ligase (AMP-forming), EC 6.1.1.6
   H(+) + ATP + L-lysinium(1+) + MNXM95609 ⇌ diphosphate(3-) + AMP + L-lysyl-tRNA(Lys)  (intracellular)
   Genes: lysS

20. L-Leucine:tRNA(Leu) ligase (AMP-forming), EC 6.1.1.4
   H(+) + diphosphate(3-) + AMP + Leu-tRNA(Leu) ⇌ L-leucine zwitterion + ATP + tRNA(Leu)  (intracellular)
   Genes: leuS

21. L-Threonine:tRNA(Thr) ligase (AMP-forming), EC 6.1.1.3
   H(+) + diphosphate(3-) + AMP + L-threonyl-tRNA(Thr) ⇌ L-threonine zwitterion + ATP + tRNA(Thr)  (intracellular)
   Genes: thrS or thrS

22. L-Tryptophan -tRNA(Trp) ligase (AMP-forming), EC 6.1.1.2
   H(+) + diphosphate(3-) + AMP + L-tryptophyl-tRNA(Trp) ⇌ ATP + tRNA(Trp) + L-tryptophan zwitterion  (intracellular)
   Genes: trpS

23. L-Tyrosine:tRNA(Tyr) ligase (AMP-forming), EC 6.1.1.1
   H(+) + diphosphate(3-) + AMP + L-tyrosyl-tRNA(Tyr) ⇌ ATP + L-tyrosine zwitterion + tRNA(Tyr)  (intracellular)
   Genes: tyrS or tyrS

24. L-proline:tRNA(Pro) ligase (AMP-forming), EC 6.1.1.15
   H(+) + diphosphate(3-) + AMP + L-prolyl-tRNA(Pro) ⇌ L-proline + ATP + tRNA(Pro)  (intracellular)
   Genes: proS

Genes: fmt, ileS, asnS, hisS, pheT, pheS, argS, cysS, glyS, glyQ, aspS, serS, metG, valS, alaS, lysS, leuS, thrS, trpS, tyrS, proS, gatC, gatA, gatB, gltX

Subsystem: Aminoacyl-tRNA biosynthesis